Triacylglycerol metabolism TG(15:0/18:0/22:0) (PW007857)

Organism: Saccharomyces cerevisiae S288C
Source: YMDB

Metabolites
Coenzyme A; CDP; Palmitic acid; Glycerol 3-phosphate; Cytidine triphosphate; Glycerol; cerotic acid; hydron; water; phosphate; PA(16:0/16:0); PA(16:0/16:1(9Z)); DG(15:0/22:0/0:0); LPA(15:0/0:0); MG(18:0/0:0/0:0); TG(15:0/18:0/22:0)